# Flagellar assembly - Pseudoalteromonas sp. Bsw20308
KEGG pathway pbw02040
Organism: Pseudoalteromonas sp. Bsw20308 (Prokaryotes > Bacteria > other Gammaproteobacteria > Pseudoalteromonas)
Projected from a reference pathway through KEGG orthologs, so not all of it need apply to this organism.
Class: Cellular Processes > Cell motility

## Genes
* D172_013435: flagellar hook-basal body protein FliE [K02408]
* D172_013430: flagellar M-ring protein FliF [K02409]
* D172_013425: flagellar motor switch protein FliG [K02410]
* D172_013420: flagellar assembly protein FliH [K02411]
* fliI (D172_013415): flagellar protein export ATPase FliI [K02412; EC 7.4.2.8]
* D172_013410: flagellar export protein FliJ [K02413]
* D172_013405: flagellar hook-length control protein FliK [K02414]
* fliL (D172_013400): flagellar basal body-associated protein FliL [K02415]
* D172_014130: flagellar basal body-associated protein FliL [K02415]
* D172_013395: flagellar motor switch protein FliM [K02416]
* D172_013390: flagellar motor switch protein FliN [K02417]
* D172_013385: flagellar protein [K02418]
* D172_013380: flagellar biosynthesis protein flip [K02419]
* D172_013375: flagellar biosynthetic protein FliQ [K02420]
* D172_013370: flagellar biosynthetic protein FliR [K02421]
* D172_013360: flagellar biosynthesis protein FlhA [K02400]
* D172_013365: flagellar biosynthetic protein FlhB [K02401]
* D172_013560: flagellar biosynthesis protein [K02386]
* flgB (D172_013545): flagellar biosynthesis protein FlgB [K02387]
* D172_013540: flagellar basal-body rod protein FlgC [K02388]
* D172_013535: flagellar biosynthesis protein FlgD [K02389]
* D172_013530: flagellar biosynthesis protein FlgE [K02390]
* D172_013525: flagellar biosynthesis protein FlgF [K02391]
* flgG (D172_013520): flagellar basal-body rod protein FlgG [K02392]
* D172_013515: flagellar biosynthesis protein FlgH [K02393]
* D172_013510: flagellar biosynthesis protein FlgI [K02394]
* D172_013505: glucosaminidase [K02395]
* D172_013500: flagellar biosynthesis protein FlgK [K02396]
* D172_013495: flagellar biosynthesis protein FlgL [K02397]
* D172_013575: flagellar biosynthesis protein FlgP [K09860]
* D172_001755: flagellar protein MotX [K21217]
* D172_005650: hypothetical protein [K21218]
* D172_013480: branched-chain alpha-keto acid dehydrogenase subunit E2 [K02406]
* D172_013485: branched-chain alpha-keto acid dehydrogenase subunit E2 [K02406]
* D172_013490: branched-chain alpha-keto acid dehydrogenase subunit E2 [K02406]
* D172_013470: flagellar hook protein FliD [K02407]
* D172_013460: flagellar export chaperone FliS [K02422]
* motC (D172_013320): flagellar motor protein [K02556]
* D172_014295: flagellar motor protein PomA [K02556]
* D172_013315: chemotaxis protein [K02557]
* motB (D172_014290): flagellar motor protein MotB [K02557]
* D172_013565: flagellar biosynthesis anti-sigma factor FlgM [K02398]
* D172_013570: flagellar biogenesis protein [K02399]
* D172_002165: RNA polymerase subunit sigma-70 [K03086]
* D172_013455: Fis family transcriptional regulator [K10941]
* D172_003415: RNA polymerase sigma-54 factor [K03092]
* D172_013440: Fis family transcriptional regulator [K10943]
* D172_013345: RNA polymerase subunit sigma-70 [K02405]
